Transport [er, g] in Saccharomyces cerevisiae S288C
Subsystem of The Consensus Genome-Scale Metabolic Model of Yeast (hongzhonglu/digital_cell_course), a genome-scale metabolic model of Saccharomyces cerevisiae S288C. It holds 40 reactions.

reaction | equation | compartment | EC | gene rule | PMID
r_1121: ceramide-2' (sphinganine:n-C24:0OH) transport | ceramide-2' (C24) [endoplasmic reticulum] <=> ceramide-2' (C24) [Golgi] | several | - | - | 12484746
r_1122: ceramide-2' (sphinganine:n-C26:0OH) transport | ceramide-2' (C26) [endoplasmic reticulum] <=> ceramide-2' (C26) [Golgi] | several | - | - | 12484746
r_1123: ceramide-3 (Phytosphingosine:n-C24:0OH) transport | ceramide-3 (C24) [endoplasmic reticulum] <=> ceramide-3 (C24) [Golgi] | several | - | - | 12484746
r_1124: ceramide-3 (Phytosphingosine:n-C26:0OH) transport | ceramide-3 (C26) [endoplasmic reticulum] <=> ceramide-3 (C26) [Golgi] | several | - | - | 12484746
r_1676: ceramide transport | ceramide-1 (C24) [Golgi] <=> ceramide-1 (C24) [endoplasmic reticulum] | several | - | - | -
r_1677: ceramide transport | ceramide-2 (C24) [Golgi] <=> ceramide-2 (C24) [endoplasmic reticulum] | several | - | - | -
r_1678: ceramide transport | ceramide-4 (C24) [Golgi] <=> ceramide-4 (C24) [endoplasmic reticulum] | several | - | - | -
r_1679: ceramide transport | ceramide-1 (C26) [Golgi] <=> ceramide-1 (C26) [endoplasmic reticulum] | several | - | - | -
r_1680: ceramide transport | ceramide-2 (C26) [Golgi] <=> ceramide-2 (C26) [endoplasmic reticulum] | several | - | - | -
r_1681: ceramide transport | ceramide-4 (C26) [Golgi] <=> ceramide-4 (C26) [endoplasmic reticulum] | several | - | - | -
r_1851: IPC transport | inositol-P-ceramide A (C24) [Golgi] <=> inositol-P-ceramide A (C24) [endoplasmic reticulum] | several | - | - | -
r_1852: IPC transport | inositol-P-ceramide B (C24) [Golgi] <=> inositol-P-ceramide B (C24) [endoplasmic reticulum] | several | - | - | -
r_1853: IPC transport | inositol-P-ceramide B' (C24) [Golgi] <=> inositol-P-ceramide B' (C24) [endoplasmic reticulum] | several | - | - | -
r_1854: IPC transport | inositol-P-ceramide C (C24) [Golgi] <=> inositol-P-ceramide C (C24) [endoplasmic reticulum] | several | - | - | -
r_1855: IPC transport | inositol-P-ceramide D (C24) [Golgi] <=> inositol-P-ceramide D (C24) [endoplasmic reticulum] | several | - | - | -
r_1856: IPC transport | inositol-P-ceramide A (C26) [Golgi] <=> inositol-P-ceramide A (C26) [endoplasmic reticulum] | several | - | - | -
r_1857: IPC transport | inositol-P-ceramide B (C26) [Golgi] <=> inositol-P-ceramide B (C26) [endoplasmic reticulum] | several | - | - | -
r_1858: IPC transport | inositol-P-ceramide B' (C26) [Golgi] <=> inositol-P-ceramide B' (C26) [endoplasmic reticulum] | several | - | - | -
r_1859: IPC transport | inositol-P-ceramide C (C26) [Golgi] <=> inositol-P-ceramide C (C26) [endoplasmic reticulum] | several | - | - | -
r_1860: IPC transport | inositol-P-ceramide D (C26) [Golgi] <=> inositol-P-ceramide D (C26) [endoplasmic reticulum] | several | - | - | -
r_1920: M(IP)2C transport | inositol phosphomannosylinositol phosphoceramide A (C24) [Golgi] <=> inositol phosphomannosylinositol phosphoceramide A (C24) [endoplasmic reticulum] | several | - | - | -
r_1921: M(IP)2C transport | inositol phosphomannosylinositol phosphoceramide B (C24) [Golgi] <=> inositol phosphomannosylinositol phosphoceramide B (C24) [endoplasmic reticulum] | several | - | - | -
r_1922: M(IP)2C transport | inositol phosphomannosylinositol phosphoceramide B' (C24) [Golgi] <=> inositol phosphomannosylinositol phosphoceramide B' (C24) [endoplasmic reticulum] | several | - | - | -
r_1923: M(IP)2C transport | inositol phosphomannosylinositol phosphoceramide C (C24) [Golgi] <=> inositol phosphomannosylinositol phosphoceramide C (C24) [endoplasmic reticulum] | several | - | - | -
r_1924: M(IP)2C transport | inositol phosphomannosylinositol phosphoceramide D (C24) [Golgi] <=> inositol phosphomannosylinositol phosphoceramide D (C24) [endoplasmic reticulum] | several | - | - | -
r_1925: M(IP)2C transport | inositol phosphomannosylinositol phosphoceramide A (C26) [Golgi] <=> inositol phosphomannosylinositol phosphoceramide A (C26) [endoplasmic reticulum] | several | - | - | -
r_1926: M(IP)2C transport | inositol phosphomannosylinositol phosphoceramide B (C26) [Golgi] <=> inositol phosphomannosylinositol phosphoceramide B (C26) [endoplasmic reticulum] | several | - | - | -
r_1927: M(IP)2C transport | inositol phosphomannosylinositol phosphoceramide B' (C26) [Golgi] <=> inositol phosphomannosylinositol phosphoceramide B' (C26) [endoplasmic reticulum] | several | - | - | -
r_1928: M(IP)2C transport | inositol phosphomannosylinositol phosphoceramide C (C26) [Golgi] <=> inositol phosphomannosylinositol phosphoceramide C (C26) [endoplasmic reticulum] | several | - | - | -
r_1929: M(IP)2C transport | inositol phosphomannosylinositol phosphoceramide D (C26) [Golgi] <=> inositol phosphomannosylinositol phosphoceramide D (C26) [endoplasmic reticulum] | several | - | - | -
r_1937: MIPC transport | mannosylinositol phosphorylceramide A (C24) [Golgi] <=> mannosylinositol phosphorylceramide A (C24) [endoplasmic reticulum] | several | - | - | -
r_1938: MIPC transport | mannosylinositol phosphorylceramide B (C24) [Golgi] <=> mannosylinositol phosphorylceramide B (C24) [endoplasmic reticulum] | several | - | - | -
r_1939: MIPC transport | mannosylinositol phosphorylceramide B' (C24) [Golgi] <=> mannosylinositol phosphorylceramide B' (C24) [endoplasmic reticulum] | several | - | - | -
r_1940: MIPC transport | mannosylinositol phosphorylceramide C (C24) [Golgi] <=> mannosylinositol phosphorylceramide C (C24) [endoplasmic reticulum] | several | - | - | -
r_1941: MIPC transport | mannosylinositol phosphorylceramide D (C24) [Golgi] <=> mannosylinositol phosphorylceramide D (C24) [endoplasmic reticulum] | several | - | - | -
r_1942: MIPC transport | mannosylinositol phosphorylceramide A (C26) [Golgi] <=> mannosylinositol phosphorylceramide A (C26) [endoplasmic reticulum] | several | - | - | -
r_1943: MIPC transport | mannosylinositol phosphorylceramide B (C26) [Golgi] <=> mannosylinositol phosphorylceramide B (C26) [endoplasmic reticulum] | several | - | - | -
r_1944: MIPC transport | mannosylinositol phosphorylceramide B' (C26) [Golgi] <=> mannosylinositol phosphorylceramide B' (C26) [endoplasmic reticulum] | several | - | - | -
r_1945: MIPC transport | mannosylinositol phosphorylceramide C (C26) [Golgi] <=> mannosylinositol phosphorylceramide C (C26) [endoplasmic reticulum] | several | - | - | -
r_1946: MIPC transport | mannosylinositol phosphorylceramide D (C26) [Golgi] <=> mannosylinositol phosphorylceramide D (C26) [endoplasmic reticulum] | several | - | - | -